AUG15_reduced_model_CF_WT_P6_Bio143 (LewisLabUCSD/iCHO3K): PROTEIN MODIFICATION
Organism: an organism or community that the file does not name
3 reactions and 199 genes.

1. [Protein ADP-Ribosylarginine] Hydrolase
   h2o + protein-omega-n-(adenosine-5'-diphosphate-d-ribosyl)-l-arginine => protein-l-arginine + adpribose c15h21n5o14p2  (cytosol)
   Genes: Adprh

2. Receptor Protein-Tyrosine Kinase
   atp c10h12n5o13p3 + protein-tyrosine => adp c10h12n5o10p2 + protein tyrosine phosphate  (cytosol)
   Genes: Fgr or Matk or Dyrk4 or Btk or Fyn or Clk1 or Insrr or Musk or Map2k3 or Flt4 or Epha3 or Ros1 or Styk1 or Tnk2 or Ltk or Erbb3 or Map2k4 or Tie1 or Fgfr2 or Fgfr3 or Tesk2 or Epha8 or LOC100774072 or Map2k7 or Fgfr1 or Tyro3 or Jak2 or Abl1 or Ptk6 or Hck or Bmx or Flt1 or Csk or Dyrk1b or Tyk2 or Jak3 or Met or Ephb6 or Tesk1 or LOC100771767 or Frk or LOC100774485 or Ttk or Clk4 or Itk or Pdgfrb or LOC100767740 or Epha4 or Tek or Ptk2b or Flt3 or Map2k2 or Dyrk2 or Kdr or Ephb2 or Pdgfra or Epha7 or Tec or Blk or Map2k5 or Igf1r or Ntrk3 or Erbb2 or Lmtk3 or Epha2 or Abl2 or Dyrk3 or Epha5 or Egfr or Epha1 or Fer or Mertk or Ephb1 or Kit or Dyrk1a or Fgfr4 or Jak1 or Ddr2 or Mst1r or Lmtk2 or Syk or Ret or Axl or Spryd3 or Pbk or Ror2 or Ptk2 or Alk or Insr or Peak1 or Tnk1 or Clk2 or Erbb4 or Clk3 or Prag1 or Fes or Csf1r or Ephb3 or Lck or Epha10 or Ror1 or Ephb4 or Src or Ntrk1 or Ddr1 or Lyn

3. Protein-Tyrosine-Phosphate Phosphohydrolase
   h2o + protein tyrosine phosphate => phosphate + protein-tyrosine  (cytosol)
   Genes: Mtmr3 or Ptprz1 or Ptpro or Cdkn3 or Ptprn2 or Dusp9 or Mtmr4 or Ptpn5 or Eya4 or Ptp4a2 or LOC100755361 or Dusp15 or Ssh2 or Dusp4 or Ptpre or Ptpn4 or LOC100757114 or Dusp18 or Dusp19 or Dusp2 or LOC100758361 or Ptpn20 or Dusp5 or Ptpn12 or Ptpn6 or Dusp22 or Cdc14b or Ubash3a or Ptprd or LOC100760949 or Ptpn1 or Dusp3 or Ptprg or Ptpn14 or Dusp26 or Ptprm or Ptprc or Ssh3 or LOC100762307 or Ptpn7 or Ptpn22 or Ptp4a1 or LOC100763249 or Dusp29 or Ptpmt1 or Pten or LOC100764354 or Dusp6 or Ptpn23 or Ptprr or Ptprh or Ptprb or Ptpn3 or Ptprj or Dusp7 or Cdc25b or Ptpn9 or LOC100766206 or Ptprf or Epm2a or Ptpru or Cdc25a or Dusp14 or Styxl2 or Dusp8 or LOC100768982 or Eya2 or Dusp1 or Ptpra or Pgp or Ptprs or Dusp11 or Ptpn11 or Dusp23 or Eya3 or Ptprt or Cdc14a or Eya1 or Ptp4a3 or Ssh1 or Ptpn18 or Cdc25c or Acp1 or Dusp10 or Ptprq or Dusp16 or Dusp12 or LOC103158664 or Ptpn2 or Ptpn21 or LOC113830718 or Dusp28

Genes: Fgr, Matk, Dyrk4, Btk, Fyn, Clk1, Insrr, Musk, Map2k3, Flt4, Epha3, Ros1, Styk1, Tnk2, Ltk, Erbb3, Map2k4, Tie1, Fgfr2, Fgfr3, Tesk2, Epha8, LOC100774072, Map2k7, Fgfr1, Tyro3, Jak2, Abl1, Ptk6, Hck, Bmx, Flt1, Csk, Dyrk1b, Tyk2, Jak3, Met, Ephb6, Tesk1, LOC100771767, Frk, LOC100774485, Ttk, Clk4, Itk, Pdgfrb, LOC100767740, Epha4, Tek, Ptk2b, Flt3, Map2k2, Dyrk2, Kdr, Ephb2, Pdgfra, Epha7, Tec, Blk, Map2k5, Igf1r, Ntrk3, Erbb2, Lmtk3, Epha2, Abl2, Dyrk3, Epha5, Egfr, Epha1, Fer, Mertk, Ephb1, Kit, Dyrk1a, Fgfr4, Jak1, Ddr2, Mst1r, Lmtk2, Syk, Ret, Axl, Spryd3, Pbk, Ror2, Ptk2, Alk, Insr, Peak1, Tnk1, Clk2, Erbb4, Clk3, Prag1, Fes, Csf1r, Ephb3, Lck, Epha10, Ror1, Ephb4, Src, Ntrk1, Ddr1, Lyn, Mtmr3, Ptprz1, Ptpro, Cdkn3, Ptprn2, Dusp9, Mtmr4, Ptpn5, Eya4, Ptp4a2, LOC100755361, Dusp15, Ssh2, Dusp4, Ptpre, Ptpn4, LOC100757114, Dusp18, Dusp19, Dusp2, LOC100758361, Ptpn20, Dusp5, Ptpn12, Ptpn6, Dusp22, Cdc14b, Ubash3a, Ptprd, LOC100760949, Ptpn1, Dusp3, Ptprg, Ptpn14, Dusp26, Ptprm, Ptprc, Ssh3, LOC100762307, Ptpn7, Ptpn22, Ptp4a1, LOC100763249, Dusp29, Ptpmt1, Pten, LOC100764354, Dusp6, Ptpn23, Ptprr, Ptprh, Ptprb, Ptpn3, Ptprj, Dusp7, Cdc25b, Ptpn9, LOC100766206, Ptprf, Epm2a, Ptpru, Cdc25a, Dusp14, Styxl2, Dusp8, LOC100768982, Eya2, Dusp1, Ptpra, Pgp, Ptprs, Dusp11, Ptpn11, Dusp23, Eya3, Ptprt, Cdc14a, Eya1, Ptp4a3, Ssh1, Ptpn18, Cdc25c, Acp1, Dusp10, Ptprq, Dusp16, Dusp12, LOC103158664, Ptpn2, Ptpn21, LOC113830718, Dusp28, Adprh